725.21 (emmamglass/Bacterial_Pathogens_GENRE_Database): Terpenoid backbone biosynthesis
Organism: Haemophilus influenzae biotype aegyptius
11 reactions and 10 genes.
The model file names no subsystems; reactions are grouped by the subsystem or pathway that their identifiers have in BiGG, VMH, KEGG or MetaCyc, so a group may be only a fragment of its pathway.
Identifiers like hif:HIBPF_03150 are KEGG genes, often of other species, which seem to stand in for this genome's matching genes.

- 2-C-methyl-D-erythritol2-4-cyclodiphosphate + 2 Reducedferredoxin + 2 H+ <-> 1-Hydroxy-2-methyl-2-butenyl 4-diphosphate + 2 Oxidizedferredoxin + H2O in the cytosol. (E)-4-hydroxy-3-methylbut-2-en-1-yl-diphosphate:oxidized ferredoxin (EC 1.17.7.1), encoded by hif:HIBPF_03150.
- NADH + H+ + 1-Hydroxy-2-methyl-2-butenyl 4-diphosphate -> DMAPP + H2O + NAD in the cytosol. (E)-4-hydroxy-3-methylbut-2-en-1-yl diphosphate reductase (EC 1.17.1.2), encoded by hif:HIBPF_12430 or sth:STH1670.
- Isopentenyldiphosphate + DMAPP -> PPi + H+ + Geranyldiphosphate in the cytosol. (2E,6E)-farnesyl diphosphate synthetase (EC 2.5.1.1), encoded by hif:HIBPF_07870.
- Geranyldiphosphate + Isopentenyldiphosphate -> PPi + H+ + Farnesyldiphosphate in the cytosol. (2E,6E)-farnesyl diphosphate synthase (EC 2.5.1.10), encoded by hif:HIBPF_07870.
- Farnesyldiphosphate + 5 Isopentenyldiphosphate -> Farnesylfarnesylgeraniol + 5 PPi + 5 H+ in the cytosol. (2E,6E)-Farnesyl-Diphosphate:Isopentenyl-Diphosphate Farnesyltranstransferase (Adding 5 Isopentenyl Units) (EC 2.5.1.90), encoded by hif:HIBPF_14310.
- NADPH + H+ + 1-Hydroxy-2-methyl-2-butenyl 4-diphosphate -> Isopentenyldiphosphate + H2O + NADP in the cytosol. (E)-4-hydroxy-3-methylbut-2-en-1-yl diphosphate reductase (EC 1.17.1.2), encoded by hif:HIBPF_12430 or sth:STH1670.
- trans,trans,cis-Geranylgeranyl diphosphate + 7 Isopentenyldiphosphate -> 7 PPi + 7 H+ + Bactoprenyl diphosphate in the cytosol. Di-Trans,Poly-Cis-Decaprenyl-Diphosphate:Isopentenyl-Diphosphate (EC 2.5.1.31), encoded by hin:HI0920.
- S-Farnesyl protein + H2O <-> Peptide + Protein C-terminal S-farnesyl-L-cysteine in the cytosol. CAAX protease (EC 3.4.22.-, 3.4.24.84), encoded by mtun:MTUNDRAET4_2676.
- 2-C-methyl-D-erythritol4-phosphate + NADP <-> 1-deoxy-D-xylulose5-phosphate + NADPH + H+ in the cytosol. 1-Deoxy-D-xylulose-5-phosphate isomeroreductase (EC 1.1.1.267), encoded by hif:HIBPF_15030.
- ATP + 4--cytidine5-diphospho-2-C-methyl-D-erythritol <-> 2-phospho-4--cytidine5-diphospho-2-C-methyl-D-erythritol + ADP + H+ in the cytosol. Cdp-Me Kinase (EC 2.7.1.148), encoded by hif:HIBPF_10090.
- CMP + 2-C-methyl-D-erythritol2-4-cyclodiphosphate -> 2-phospho-4--cytidine5-diphospho-2-C-methyl-D-erythritol in the cytosol. 2-C-methyl-D-erythritol 2,4-cyclodiphosphate synthase (EC 4.6.1.12), encoded by hit:NTHI0793.

Genes: hif:HIBPF_03150, hif:HIBPF_12430, sth:STH1670, hif:HIBPF_14310, mtun:MTUNDRAET4_2676, hif:HIBPF_15030, hif:HIBPF_07870, hin:HI0920, hif:HIBPF_10090, hit:NTHI0793